AGORA2 Bifidobacterium longum subsp longum 2 2B: Pentose phosphate pathway
Organism: Bifidobacterium longum subsp longum 2 2B
20 reactions and 31 genes.

reaction | equation | compartment | EC | gene rule | PMID
DRBK: Deoxyribokinase | ATP + 2-deoxy-D-ribose => 2-deoxy-D-ribose 5-phosphate(2-) + ADP + proton | cytosol | 2.7.1.15 | HMPREF1315_RS05610 or HMPREF1315_RS05560 or HMPREF1315_RS08020 or WP_007053922.1 or WP_007056771.1 or HMPREF1315_RS00555 or WP_007057176.1 | -
FBA3: Sedoheptulose 1,7-bisphosphate D-glyceraldehyde-3-phosphate-lyase | Sedoheptulose 1,7-bisphosphate <=> Dihydroxyacetone phosphate + D-Erythrose 4-phosphate | cytosol | 4.1.2.13 | HMPREF1315_RS08925 | -
TALA: Transaldolase | Glyceraldehyde 3-phosphate + Sedoheptulose 7-phosphate <=> D-Erythrose 4-phosphate + D-Fructose 6-phosphate | cytosol | 2.2.1.2 | 1161745.3.2227_41.peg | -
TKT2: Transketolase | D-Erythrose 4-phosphate + D-xylulose 5-phosphate(2-) <=> D-Fructose 6-phosphate + Glyceraldehyde 3-phosphate | cytosol | 2.2.1.1 | 1161745.3.2226_42.peg | -
TDPGAT: D-xylulose-5-phosphate:thiamin diphosphate glycolaldehydetransferase | proton + Thiamine diphosphate + D-xylulose 5-phosphate(2-) <=> alpha,beta-Dihydroxyethyl-ThDP + Glyceraldehyde 3-phosphate | cytosol | - | WP_007057967.1 | -
TKT1: Transketolase | alpha-D-Ribose 5-phosphate + D-xylulose 5-phosphate(2-) <=> Glyceraldehyde 3-phosphate + Sedoheptulose 7-phosphate | cytosol | 2.2.1.1 | 1161745.3.2226_42.peg | -
G6PBDH: beta-D-Glucose-6-phosphateNADP+ 1-oxoreductase | beta-D-glucose 6-phosphate + Nicotinamide adenine dinucleotide phosphate <=> 6-phospho-D-glucono-1,5-lactone + proton + Nicotinamide adenine dinucleotide phosphate - reduced | cytosol | 1.1.1.49 | 1161745.3.926_46.peg | -
PGL: 6-Phosphogluconolactonase | 6-phospho-D-glucono-1,5-lactone + Water => 6-Phospho-D-gluconate + proton | cytosol | 3.1.1.31 | 1161745.3.924_31.peg | -
GND: Phosphogluconate Dehydrogenase | 6-Phospho-D-gluconate + Nicotinamide adenine dinucleotide phosphate => Carbon dioxide + Nicotinamide adenine dinucleotide phosphate - reduced + D-ribulose 5-phosphate(2-) | cytosol | 1.1.1.351, 1.1.1.44 | 1161745.3.923_18.peg | -
RPE: Ribulose 5-Phosphate 3-Epimerase | D-ribulose 5-phosphate(2-) <=> D-xylulose 5-phosphate(2-) | cytosol | 5.1.3.1 | (HMPREF1315_RS03830 or WP_007052285.1) or HMPREF1315_RS10030 | -
XU5PG3PL: D-Xylulose 5-phosphate D-glyceraldehyde-3-phosphate-lyase | hydrogenphosphate + D-xylulose 5-phosphate(2-) => Acetyl phosphate + Glyceraldehyde 3-phosphate + Water | cytosol | 4.1.2.22 | HMPREF1315_RS09580 or WP_007052042.1 | -
RPI: Ribose-5-Phosphate Isomerase | alpha-D-Ribose 5-phosphate <=> D-ribulose 5-phosphate(2-) | cytosol | 5.3.1.6 | 1161745.3.531_39.peg | -
G6PDH2: glucose 6-phosphate dehydrogenase | D-Glucose 6-phosphate + Nicotinamide adenine dinucleotide phosphate => 6-phospho-D-glucono-1,5-lactone + proton + Nicotinamide adenine dinucleotide phosphate - reduced | cytosol | - | 1161745.3.926_46.peg | -
GNK: gluconokinase | ATP + D-gluconate => 6-Phospho-D-gluconate + ADP + proton | cytosol | 2.7.1.12 | (HMPREF1315_RS07375 or WP_007051744.1) or (HMPREF1315_RS07375 or WP_007051744.1) | -
PPM: Phosphopentomutase | alpha-D-Ribose 1-phosphate <=> alpha-D-Ribose 5-phosphate | cytosol | 5.4.2.-, 5.4.2.2, 5.4.2.7 | WP_007057352.1 | -
PRPPS: Phosphoribosylpyrophosphate Synthetase | ATP + alpha-D-Ribose 5-phosphate <=> AMP + proton + 5-Phospho-alpha-D-ribose 1-diphosphate | cytosol | 2.7.6.1 | HMPREF1315_RS05175 or WP_007056506.1 or WP_007052033.1 or HMPREF1315_RS05400 | -
RBK: Ribokinase | ATP + D-ribose => ADP + proton + alpha-D-Ribose 5-phosphate | cytosol | 2.7.1.15 | WP_007056771.1 or HMPREF1315_RS00555 or WP_007057176.1 or HMPREF1315_RS08020 or WP_007053922.1 or HMPREF1315_RS05610 or HMPREF1315_RS05560 | -
RBK_D: D-Ribulokinase | ATP + D-ribulose => ADP + proton + D-ribulose 5-phosphate(2-) | cytosol | 2.7.1.47 | HMPREF1315_RS06735 or (WP_007053316.1 or HMPREF1315_RS02790) | -
RBK_L1: L-ribulokinase (L-ribulose) | ATP + L-Ribulose => ADP + proton + L-Ribulose 5-phosphate | cytosol | 2.7.1.16 | HMPREF1315_RS06735 | -
XYLK: Xylulokinase | ATP + D-xylulose => ADP + proton + D-xylulose 5-phosphate(2-) | cytosol | 2.7.1.17 | HMPREF1315_RS07830 | -